One subsystem of Model Exported from COBRA Toolbox (sybirg/S12_gem), a genome-scale metabolic model of an organism or community that the file does not name: 4 reactions and 7 genes.

- 2-oxoglutaramate + H2O -> 2-oxoglutarate + ammonium in the unknownCompartment1. 2-oxoglutaramate amidase;2-oxoglutaramate omega-amidase;2-ketoglutaramate amidase, encoded by RPPX_RS04420 or RPPX_RS04815. PMID 21288482.
- 2-oxoglutarate + 4-aminobutanoate <-> L-glutamate + succinate semialdehyde in the unknownCompartment1. 4-aminobutyrate transaminase;gamma-aminobutyrate transaminase;4-aminobutyrate aminotransferase, encoded by RPPX_RS00680 or RPPX_RS08280.
- 4-methylaminobutanoate + oxygen + H2O -> hydrogen peroxide + methylamine + succinate semialdehyde in the unknownCompartment1. 4-methylaminobutanoate oxidase (methylamine-forming), encoded by RPPX_RS04735 or RPPX_RS19985.
- an oxidized electron carrier + (S)-nicotine + H2O -> (S)-6-hydroxynicotine + A(H2) in the unknownCompartment1. nicotine dehydrogenase, encoded by RPPX_RS24930.

Genes: RPPX_RS00680, RPPX_RS08280, RPPX_RS04420, RPPX_RS04815, RPPX_RS04735, RPPX_RS19985, RPPX_RS24930

Subsystem: nicotine degradation I (pyridine pathway)